blankName (saracardoso/Metabolic_Models): Sphingolipid metabolism
Organism: Homo sapiens
120 reactions and 134 genes.

1. MAR00738, EC 2.3.1.50
   H+ + palmitoyl-CoA + serine -> 3-dehydrosphinganine + CO2 + CoA  (cytosol)
   Genes: SPTLC1 and SPTLC2 and SPTLC3
   Evidence: PMID 17023427, 9363775, 17331073, 11242114, 10722674, 12704216, 1317856

2. MAR00741, EC 1.1.1.102
   3-dehydrosphinganine + H+ + NADPH -> NADP+ + sphinganine  (cytosol)
   Genes: KDSR
   Evidence: PMID 15328338, 1317856

3. MAR00744, EC 2.7.1.91
   ATP + sphinganine -> ADP + H+ + sphinganine-1-phosphate  (cytosol)
   Genes: SPHK2 or DBP or SPHK1
   Evidence: PMID 10947957, 10751414, 10802064, 11410609, 2061324

4. MAR00746, EC 3.1.3.4
   H2O + sphinganine-1-phosphate -> Pi + sphinganine  (cytosol)
   Genes: PLPP1 or LPIN2 or LPIN3 or LPIN1 or PLPP2 or PLPP3
   Evidence: PMID 12411432, 12815058, 7575445

5. MAR00750, EC 2.3.1.24
   sphinganine + acyl-CoA pool -> CoA + dihydroceramide pool + H+  (cytosol)
   Genes: CERS4 or CERS5 or CERS2 or CERS3 or CERS6 or CERS1
   Evidence: PMID 16793762, 16100120, 18165233, 1317856, 9655376 Closed in the default model.

6. MAR00753, EC 3.5.1.23
   dihydroceramide pool + H2O <-> sphinganine + fatty acid pool  (cytosol)
   Genes: ACER3 or ASAH1 or ACER1 or ACER2 or ASAH2
   Evidence: PMID 12133002, 4475632, 5810070

7. MAR00754, EC 1.14.-.-
   dihydroceramide pool + H+ + NADPH + O2 -> ceramide pool + 2 H2O + NADP+  (cytosol)
   Genes: DEGS1 or DEGS2
   Evidence: PMID 11937514, 9188692, 16137923, 9312549, 9677340, 8449895, 10880336, 10722759, 11937514, 8449895, 11937514, 10722759, 11937514, 8449895, 10880336, 10722759, 10880336

8. MAR00736, EC 2.7.8.27
   ceramide pool + PC-LD pool -> 1,2-diacylglycerol-LD-PC pool + SM pool  (cytosol)
   Genes: SGMS2 or SGMS1
   Evidence: PMID 17449912, 14685263, 19233134, 4339164, 4817756, 17982138

9. MAR00795, EC 3.1.4.12
   H2O + SM pool -> ceramide pool + H+ + phosphocholine  (cytosol)
   Genes: SMPD3 or SMPD2 or SMPD4 or SMPD1 or ENPP7
   Evidence: PMID 10823942, 12885774, 37279

10. MAR00758, EC 2.3.1.24
   ceramide pool + CoA + H+ -> sphingosine + acyl-CoA pool  (cytosol)
   Genes: CERS4 or CERS5 or CERS2 or CERS3 or CERS6 or CERS1
   Evidence: PMID 17713573, 1317856, 9655376

11. MAR00773, EC 2.7.1.91
   ATP + sphingosine -> ADP + H+ + sphingosine-1-phosphate  (cytosol)
   Genes: SPHK2 or DBP or SPHK1
   Evidence: PMID 10947957, 10751414, 10802064, 11410609, 2061324

12. MAR00775, EC 3.1.3.4
   H2O + sphingosine-1-phosphate -> Pi + sphingosine  (cytosol)
   Genes: PLPP1 or LPIN2 or LPIN3 or LPIN1 or PLPP2 or PLPP3
   Evidence: PMID 9705349 Closed in the default model.

13. MAR00779, EC 4.1.2.27
   sphingosine-1-phosphate -> ethanolamine-phosphate + hexadecenal  (cytosol)
   Genes: SGPL1
   Evidence: PMID 18558101, 11018465, 2061324, 5432798

14. MAR00748, EC 4.1.2.27
   ethanolamine-phosphate + hexadecanal -> sphinganine-1-phosphate  (cytosol)
   Genes: SGPL1
   Evidence: PMID 8558101, 11018465, 2061324, 5432798

15. MAR00781, EC 1.3.1.27
   H+ + hexadecenal + NADPH -> hexadecanal + NADP+  (cytosol)

16. MAR00760, EC 2.7.1.138
   ATP + ceramide pool -> ADP + ceramide-1P pool + H+  (cytosol)
   Genes: CERK
   Evidence: PMID 11956206

17. MAR00767, EC 3.1.3.4
   ceramide-1P pool + H2O -> ceramide pool + Pi  (cytosol)
   Genes: PLPP1 or LPIN2 or PLPPR2 or PLPPR4 or PLPPR3 or LPIN3 or LPIN1 or PLPP2 or PLPP5 or PLPP3 or PLPP4
   Evidence: PMID 8403799

18. MAR00761, EC 2.4.1.80
   ceramide pool + UDP-glucose -> glucosylceramide pool + H+ + UDP  (cytosol)
   Genes: UGCG
   Evidence: PMID 10856719

19. MAR00762, EC 3.2.1.45
   glucosylceramide pool + H2O -> ceramide pool + glucose  (cytosol)
   Genes: GBA2 or GBA1 or GBA3
   Evidence: PMID 12133002, 4475632, 5810070

20. MAR08245
   H2O + SM pool -> sphingosylphosphorylcholine + fatty acid pool  (cytosol) Closed in the default model.

21. MAR08246, EC 3.1.4.12
   H2O + sphingosylphosphorylcholine -> H+ + phosphocholine + sphingosine  (cytosol)
   Genes: SMPD3 or SMPD2 or SMPD4 or SMPD1 or ENPP7

22. MAR08219
   dihydroceramide pool + NADP+ -> ceramide pool + H+ + NADPH  (cytosol)
   Genes: DEGS1 or DEGS2

23. MAR08220
   dihydroceramide pool + FAD -> ceramide pool + FADH2  (cytosol)
   Genes: DEGS1 or DEGS2

24. RE2675C (MAR03238)
   dihydroceramide pool + H+ + NADH + O2 -> ceramide pool + 2 H2O + NAD+  (cytosol)
   Evidence: PMID 10722759, 10880336, 11937514, 8449895 Closed in the default model.

25. MAR00763, EC 2.7.8.3
   CDP-choline + ceramide pool -> CMP + H+ + SM pool  (endoplasmic reticulum)
   Evidence: PMID 10856719, 13610834 Closed in the default model.

26. MAR00783, EC 3.1.3.4
   H2O + sphingosine-1-phosphate -> Pi + sphingosine  (extracellular)
   Genes: PLPP1 or PLPP2 or PLPP3
   Evidence: PMID 9705349 Closed in the default model.

27. MAR08147, EC 2.4.1.-
   glucosylceramide pool + UDP-galactose -> H+ + LacCer pool + UDP  (Golgi apparatus)
   Genes: B3GNT3

28. MAR08148, EC 2.4.1.228
   LacCer pool + UDP-galactose -> globotriaosylceramide + H+ + UDP  (Golgi apparatus)
   Genes: A4GALT

29. MAR08149, EC 2.4.1.79
   globotriaosylceramide + UDP-N-acetyl-D-galactosamine -> globoside + H+ + UDP  (Golgi apparatus)
   Genes: B3GALNT1

30. MAR08150, EC 2.4.1.-
   globoside + UDP-galactose -> galactosylgloboside + H+ + UDP  (Golgi apparatus)
   Genes: B3GALT5

31. MAR08151, EC 2.4.1.-
   galactosylgloboside + UDP-N-acetylglucosamine -> glcnac-gal-globoside + H+ + UDP  (Golgi apparatus)
   Genes: B3GNT3

32. MAR08152, EC 2.4.1.-
   glcnac-gal-globoside + UDP-galactose -> gal-glcnac-gal-globoside + H+ + UDP  (Golgi apparatus)
   Genes: B3GNT3

33. MAR08155, EC 2.4.99.4
   CMP-N-acetylneuraminate + galactosylgloboside -> CMP + H+ + sialyl-galactosylgloboside  (Golgi apparatus)
   Genes: ST3GAL1 or ST3GAL4 or ST3GAL2

34. MAR08156, EC 2.4.99.-
   CMP-N-acetylneuraminate + sialyl-galactosylgloboside -> CMP + H+ + sialyl(1,3)-sialyl(2,6)-galactosylgloboside  (Golgi apparatus)
   Genes: ST6GALNAC2

35. MAR08159, EC 2.4.99.-
   CMP-N-acetylneuraminate + sialyl-galactosylgloboside -> CMP + H+ + sialyl(2,3)-sialyl(2,6)-galactosylgloboside  (Golgi apparatus)
   Genes: ST6GALNAC2

36. MAR08162, EC 2.4.99.8
   CMP-N-acetylneuraminate + sialyl-galactosylgloboside -> CMP + disialylgalactosylgloboside + H+  (Golgi apparatus)
   Genes: ST8SIA1

37. MAR08221, EC 2.4.1.69
   galactosylgloboside + GDP-L-fucose -> fucosyl-galactosylgloboside + GDP + H+  (Golgi apparatus)
   Genes: FUT1 or FUT2 Closed in the default model.

38. MAR08194, EC 2.4.1.-
   globoside + N-acetylgalactosamine -> beta-GalNAc-globoside + H2O  (Golgi apparatus)
   Genes: B3GNT3

39. MAR08198, EC 2.4.1.88
   globoside + UDP-N-acetyl-D-galactosamine -> alpha-GalNAc-globoside + H+ + UDP  (Golgi apparatus)
   Genes: GBGT1

40. MAR08249, EC 2.4.1.-
   globotriaosylceramide + UDP-galactose -> galthcrm heparan sulfate + H+ + UDP  (Golgi apparatus)
   Genes: B3GNT3

41. MAR08250, EC 2.4.1.-
   galthcrm heparan sulfate + UDP-galactose -> galgalthcrm heparan sulfate + H+ + UDP  (Golgi apparatus)
   Genes: B3GNT3

42. MAR08251, EC 2.4.1.-
   galgalthcrm heparan sulfate + UDP-galactose -> galgalgalthcrm heparan sulfate + H+ + UDP  (Golgi apparatus)
   Genes: B3GNT3

43. MAR08165, EC 2.4.1.92
   LacCer pool + UDP-N-acetyl-D-galactosamine -> GA2 + H+ + UDP  (Golgi apparatus)
   Genes: B4GALNT1 Closed in the default model.

44. MAR08166, EC 2.4.1.62
   GA2 + UDP-galactose -> GA1 + H+ + UDP  (Golgi apparatus)
   Genes: B3GALT4

45. MAR08167, EC 2.4.99.4
   CMP-N-acetylneuraminate + GA1 -> CMP + GM1b + H+  (Golgi apparatus)
   Genes: ST3GAL1 or ST3GAL4 or ST3GAL2

46. MAR08168, EC 2.4.99.-, 2.4.99.7
   CMP-N-acetylneuraminate + GM1b -> CMP + GD1alpha + H+  (Golgi apparatus)
   Genes: ST6GALNAC5 or ST6GALNAC4 or ST6GALNAC6 or ST6GALNAC3

47. MAR08169, EC 2.4.99.-
   CMP-N-acetylneuraminate + GD1alpha -> CMP + GT1aalpha + H+  (Golgi apparatus)
   Genes: ST6GALNAC2

48. MAR08170, EC 2.4.99.-
   CMP-N-acetylneuraminate + GT1aalpha -> CMP + GQ1balpha + H+  (Golgi apparatus)
   Genes: ST6GALNAC2

49. MAR08171, EC 2.4.99.-
   CMP-N-acetylneuraminate + GM1b -> CMP + GD1c + H+  (Golgi apparatus)
   Genes: ST8SIA5
   Evidence: PMID 9199191 Closed in the default model.

50. MAR08172, EC 2.4.99.-
   CMP-N-acetylneuraminate + GA2 -> CMP + GM2alpha + H+  (Golgi apparatus)
   Genes: ST6GALNAC2

51. MAR08173, EC 2.4.1.-
   GM2alpha + UDP-galactose -> GM1alpha + H+ + UDP  (Golgi apparatus)
   Genes: B3GNT3

52. MAR08174, EC 2.4.99.-
   CMP-N-acetylneuraminate + GM1alpha -> CMP + GD1beta + H+  (Golgi apparatus)
   Genes: ST6GALNAC2

53. MAR08184, EC 2.4.99.9
   CMP-N-acetylneuraminate + LacCer pool -> CMP + GM3 + H+  (Golgi apparatus)
   Genes: ST3GAL5

54. MAR08179
   CMP-N-acetylneuraminate + GM3 -> CMP + GD3 + H+  (Golgi apparatus)
   Genes: ST8SIA1

55. MAR08180, EC 2.4.99.-
   CMP-N-acetylneuraminate + GD3 -> CMP + GT3 + H+  (Golgi apparatus)
   Genes: ST8SIA5
   Evidence: PMID 9199191

56. MAR08192, EC 2.4.1.92
   GT3 + UDP-N-acetyl-D-galactosamine -> GT2 + H+ + UDP  (Golgi apparatus)
   Genes: B4GALNT1

57. MAR08187, EC 2.4.1.62
   GT2 + UDP-galactose -> GT1c + H+ + UDP  (Golgi apparatus)
   Genes: B3GALT4

58. MAR08176, EC 2.4.99.-
   CMP-N-acetylneuraminate + GT1c -> CMP + GQ1c + H+  (Golgi apparatus)
   Genes: ST6GALNAC2

59. MAR08177, EC 2.4.99.-
   CMP-N-acetylneuraminate + GQ1c -> CMP + GP1c + H+  (Golgi apparatus)
   Genes: ST8SIA5
   Evidence: PMID 1606358 Closed in the default model.

60. MAR08183, EC 2.4.99.-
   CMP-N-acetylneuraminate + GQ1c -> CMP + GP1calpha + H+  (Golgi apparatus)
   Genes: ST8SIA5

61. MAR08228
   acetyl-CoA + GT3 -> 9-O-acetylated-GT3 + CoA  (Golgi apparatus)
   Genes: SLC33A1

62. MAR08191, EC 2.4.1.92
   GD3 + UDP-N-acetyl-D-galactosamine -> GD2 + H+ + UDP  (Golgi apparatus)
   Genes: B4GALNT1

63. MAR08186, EC 2.4.1.62
   GD2 + UDP-galactose -> GD1b + H+ + UDP  (Golgi apparatus)
   Genes: B3GALT4

64. MAR08189, EC 2.4.99.4
   CMP-N-acetylneuraminate + GD1b -> CMP + GT1b + H+  (Golgi apparatus)
   Genes: ST3GAL1 or ST3GAL4 or ST3GAL2

65. MAR08178, EC 2.4.99.-
   CMP-N-acetylneuraminate + GT1b -> CMP + GQ1balpha + H+  (Golgi apparatus)
   Genes: ST6GALNAC6

66. MAR08181, EC 2.4.99.-
   CMP-N-acetylneuraminate + GT1b -> CMP + GQ1b + H+  (Golgi apparatus)
   Genes: ST8SIA5
   Evidence: PMID 9199191 Closed in the default model.

67. MAR08226
   acetyl-CoA + GD3 -> 9-O-acetylated-GD3 + CoA  (Golgi apparatus)
   Genes: SLC33A1

68. MAR08190, EC 2.4.1.92
   GM3 + UDP-N-acetyl-D-galactosamine -> GM2 + H+ + UDP  (Golgi apparatus)
   Genes: B4GALNT1 Closed in the default model.

69. MAR08185, EC 2.4.1.62
   GM2 + UDP-galactose -> GM1 + H+ + UDP  (Golgi apparatus)
   Genes: B3GALT4

70. MAR08188, EC 2.4.99.4
   CMP-N-acetylneuraminate + GM1 -> CMP + GD1a + H+  (Golgi apparatus)
   Genes: ST3GAL1 or ST3GAL4 or ST3GAL2

71. MAR08175, EC 2.4.99.-
   CMP-N-acetylneuraminate + GD1a -> CMP + GT1aalpha + H+  (Golgi apparatus)
   Genes: ST6GALNAC6

72. MAR08182, EC 2.4.99.-
   CMP-N-acetylneuraminate + GD1a -> CMP + GT1a + H+  (Golgi apparatus)
   Genes: ST8SIA5
   Evidence: PMID 9199191 Closed in the default model.

73. MAR08197
   beta-GalNAc-globoside + H+ + UDP -> globoside + UDP-N-acetyl-D-galactosamine  (lysosome)

74. MAR08201, EC 3.2.1.49
   alpha-GalNAc-globoside + H+ + UDP -> globoside + UDP-N-acetyl-D-galactosamine  (lysosome)
   Genes: NAGA

75. MAR00786, EC 3.2.1.23
   H2O + LacCer pool -> galactose + glucosylceramide pool  (lysosome)
   Genes: LCT and GLB1L and GLB1 and TMPPE Closed in the default model.

76. MAR08206, EC 2.8.2.11
   D-galactosyl-N-acylsphingosine + PAPS -> H+ + PAP + sulfatide galactocerebroside  (Golgi apparatus)
   Genes: GAL3ST1

77. MAR08209
   H2O + sulfatide galactocerebroside -> D-galactosyl-N-acylsphingosine + H+ + sulfate  (lysosome)
   Genes: ARSA

78. MAR08210, EC 3.2.1.46
   D-galactosyl-N-acylsphingosine + H2O -> ceramide pool + galactose  (lysosome)
   Genes: GALC

79. MAR08211
   ceramide pool + H2O -> sphingosine + fatty acid pool  (lysosome)
   Genes: ASAH1

80. MAR08212, EC 2.8.2.11
   digalactosylceramide + PAPS -> digalactosylceramidesulfate + H+ + PAP  (Golgi apparatus)
   Genes: GAL3ST1 Closed in the default model.

81. MAR08217, EC 3.2.1.22
   digalactosylceramide + H2O -> D-galactosyl-N-acylsphingosine + galactose  (lysosome)
   Genes: GLA

82. MAR08224
   acetyl-CoA + GD3 -> 9-O-acetylated-GD3 + CoA  (cytosol)
   Genes: SLC33A1

83. MAR08227
   acetyl-CoA + GT3 -> 9-O-acetylated-GT3 + CoA  (cytosol)
   Genes: SLC33A1

84. MAR08233, EC 3.1.3.-
   H2O + sphinganine-1-phosphate -> Pi + sphinganine  (endoplasmic reticulum)
   Genes: SGPP1 Closed in the default model.

85. MAR08235, EC 3.1.3.-
   H2O + sphingosine-1-phosphate -> Pi + sphingosine  (endoplasmic reticulum)
   Genes: SGPP1 Closed in the default model.

86. MAR08238, EC 4.1.2.27
   H2O + sphingosine-1-phosphate -> ethanolamine-phosphate + H+ + palmitate  (endoplasmic reticulum)
   Genes: SGPL1

87. MAR08248, EC 2.4.1.80
   ceramide pool + UDP-glucose -> glucosylceramide pool + H+ + UDP  (endoplasmic reticulum)
   Genes: UGCG

88. MAR00765, EC 2.4.1.-
   glucosylceramide pool + UDP-galactose -> H+ + LacCer pool + UDP  (endoplasmic reticulum)
   Genes: GLT8D1 or B4GALT7 or PIGV or PIGB or POMGNT1 or B4GALT1 or UGGT2 or GALNTL5 or GALNT7 or B4GALT2 or A4GNT or B4GALT6 or PIGZ or GLT8D2 or B4GALT4 or GCNT7 or STT3A or UGGT1 or B4GALNT3 or PIGM or OGT or GBGT1 or B3GNT7 or B4GALT5 or B4GALT3 or B3GALT2 or B3GALNT2 or POGLUT1 or STT3B or B4GALNT2 or MGAT5B or B3GNT2 or B3GALT1 or FUT9 or POFUT3 or QTGAL or B3GNT4 or B3GNT5 or B3GNT8 or B3GNT3 or FUT7 or B4GALNT4 or B3GALT5 or B3GLCT or ALG1L1P or FUT4 or POFUT4 or B3GNT6 or GLT6D1 or MGAT4D or B3GNT9 or ALG1L2
   Evidence: PMID 10856719

89. Beta-1, 4 N-Acetylgalactosaminyltransferase (MAR01351), EC 2.4.1.92
   UDP-N-acetyl-D-galactosamine + Galactosyl Glucosyl Ceramide -> GA2 + H+ + UDP  (Golgi apparatus)
   Genes: B4GALNT1
   Evidence: PMID 1601877, 8702839

90. Beta-Galactosidase, Lysosomal (MAR12036)
   H2O + Ganglioside Gm1 -> galactose + GM2  (lysosome)
   Genes: CTSA or GALNS or GLB1 or GM2A or PSAP or NEU1

91. Hexosaminidase A, Lysosomal (MAR12061)
   GM2 + H2O -> GM3 + N-acetylgalactosamine  (lysosome)
   Genes: HEXB and GM2A and HEXA

92. Sialidase, Lysosomal (Neu1) (MAR12065)
   GM3 + H2O -> N-acetylneuraminate + Galactosyl Glucosyl Ceramide  (lysosome)
   Genes: CTSA and GALNS and GLB1 and NEU1

93. Beta-Galactosidase, Lysosomal (MAR12037)
   H2O + GA1 -> galactose + GA2  (lysosome)
   Genes: CTSA or GALNS or GLB1 or GM2A or PSAP or NEU1

94. Hexosaminidase A;Lysosomal Or Hexosaminidase B;Lysosomal (MAR12064)
   H2O + GA2 -> N-acetylgalactosamine + Galactosyl Glucosyl Ceramide  (lysosome)
   Genes: (HEXB and GM2A and HEXA) or (HEXB and GM2A)

95. Beta-Galactosidase, Lysosomal (MAR12038)
   H2O + GD1b -> galactose + GD2  (lysosome)
   Genes: GLB1

96. Hexosaminidase A, Lysosomal (MAR12062)
   H2O + GD2 -> N-acetylgalactosamine + GD3  (lysosome)
   Genes: HEXB and HEXA

97. Alpha-Galactosidase, Lysosomal (MAR12053)
   globotriaosylceramide + H2O -> galactose + Galactosyl Glucosyl Ceramide  (lysosome)
   Genes: GLA and PSAP

98. Sialidase, Cytosol (Neu2) (MAR12066)
   GD1a + H2O -> N-acetylneuraminate + Ganglioside Gm1  (cytosol)
   Genes: NEU2 Closed in the default model.

99. Sialidase, Cytosol (Neu2) (MAR12068)
   H2O + Ganglioside Gm1 -> GA1 + N-acetylneuraminate  (cytosol)
   Genes: NEU2

100. Sialidase, Cytosol (Neu2) (MAR12067)
   GD1b + H2O -> N-acetylneuraminate + Ganglioside Gm1  (cytosol)
   Genes: NEU2

101. Sialidase, Plasma Membrane (Neu3) (MAR12069)
   GD1c + H2O -> N-acetylneuraminate + GM1b  (extracellular) Closed in the default model.

102. Sialidase, Plasma Membrane (Neu3) (MAR12078)
   H2O + GM1b -> N-acetylneuraminate + GA1  (extracellular)
   Genes: NEU3

103. Sialidase, Plasma Membrane (Neu3) (MAR12071)
   H2O + GD1a -> N-acetylneuraminate + Ganglioside Gm1  (extracellular)
   Genes: NEU3

104. Sialidase, Plasma Membrane (Neu3) (MAR12075)
   GQ1b + H2O -> N-acetylneuraminate + GT1b  (extracellular)
   Genes: NEU3

105. Sialidase, Plasma Membrane (Neu3) (MAR12073)
   H2O + GT1b -> N-acetylneuraminate + GD1b  (extracellular)
   Genes: NEU3

106. Sialidase, Plasma Membrane (Neu3) (MAR12072)
   H2O + GD1b -> N-acetylneuraminate + Ganglioside Gm1  (extracellular)
   Genes: NEU3

107. Sialidase, Plasma Membrane (Neu3) (MAR12076)
   H2O + GD2 -> GM2 + N-acetylneuraminate  (extracellular)
   Genes: NEU3

108. Hexosaminidase A, Plasma Membrane (MAR12063)
   H2O + GM2 -> N-acetylgalactosamine + GM3  (extracellular)
   Genes: HEXB and GM2A and HEXA

109. Sialidase, Plasma Membrane (Neu3) (MAR12070)
   H2O + GM3 -> N-acetylneuraminate + Galactosyl Glucosyl Ceramide  (extracellular)
   Genes: NEU3

110. Beta-Galactosidase, Plasma Membrane (MAR12035)
   H2O + Galactosyl Glucosyl Ceramide -> galactose + glucosylceramide pool  (extracellular)
   Genes: GLB1

111. MAR00766, EC 3.2.1.23
   galactose + glucosylceramide pool -> H2O + LacCer pool  (extracellular)
   Genes: LCT or GLB1L or GLB1
   Evidence: PMID 12133002, 4475632, 5810070

112. Beta-Glucosidase, Plasma Membrane (Gba2) (MAR12050)
   glucosylceramide pool + H2O -> glucose + ceramide pool  (extracellular)
   Genes: GBA2

113. Ceramide Diffusion (MAR12040)
   ceramide pool [extracellular] -> ceramide pool [cytosol] Closed in the default model.

114. Sphingomyelin Synthase 2 (MAR12079)
   PC-LD pool + ceramide pool -> SM pool + 1,2-diacylglycerol-LD-PC pool  (extracellular)
   Genes: SGMS2 Closed in the default model.

115. Alpha-N-Acetylneuraminate Alpha-2, 8-Sialyltransferase (MAR12087)
   GM3 + CMP-N-acetylneuraminate -> CMP + H+ + GD3  (extracellular)
   Genes: ST8SIA4

116. Sialidase, Plasma Membrane (Neu3) (MAR12074)
   H2O + GD3 -> N-acetylneuraminate + GM3  (extracellular)
   Genes: NEU3

117. MAR00735, EC 2.7.8.27
   ceramide pool + PC-LD pool -> SM pool + 1,2-diacylglycerol-LD-PC pool  (Golgi apparatus)
   Genes: SGMS2 or SGMS1
   Evidence: PMID 17449912, 14976195, 14685263, 4339164, 4817756

118. MAR08242, EC 3.1.4.12
   H2O + SM pool -> ceramide pool + H+ + phosphocholine  (Golgi apparatus)
   Genes: SMPD3

119. Sphingomyelin Synthase (MAR12080)
   ceramide pool + PC-LD pool -> SM pool + 1,2-diacylglycerol-LD-PC pool  (nucleus)

120. Neutral Sphingomyelinase (MAR12086)
   H2O + SM pool -> H+ + ceramide pool + phosphocholine  (nucleus)
   Genes: SMPD3